glycolipid desaturation in an organism or community that the file does not name
Subsystem of Prokaryote_Universal (emmamglass/reconstructor), a genome-scale metabolic model of an organism or community that the file does not name. It holds 93 reactions.
The model file names no subsystems; reactions are grouped by the subsystem or pathway that their identifiers have in BiGG, VMH, KEGG or MetaCyc, so a group may be only a fragment of its pathway.

1. RXN-1728, EC 1.14.99.-
   1-(9Z-octadecenoyl)-2-hexadecanoyl-3-O-beta-D-galactosyl-sn-glycerol -> 2 H+ + 1-(9Z-octadecenoyl)-2-(7Z-hexadecenoyl)-3-O-beta-D-galactosyl-sn-glycerol,  (cytosol)

2. RXN-8296, EC 1.14.99.-
   1-(9Z-octadecenoyl)-2-(7Z-hexadecenoyl)-3-O-beta-D-galactosyl-sn-glycerol, -> 2 H+ + 1-(9Z,12Z-octadecadienoyl)-2-(7Z-hexadecenoyl)-3-O-beta-D-galactosyl-sn-glycerol  (cytosol)

3. RXN-8297, EC 1.14.99.-
   1-(9Z,12Z-octadecadienoyl)-2-(7Z-hexadecenoyl)-3-O-beta-D-galactosyl-sn-glycerol -> 2 H+ + 1-(9Z,12Z,15Z-octadecatrienoyl)-2-(7Z-hexadecenoyl)-3-O-beta-D-galactosyl-sn-glycerol  (cytosol)

4. RXN-8308, EC 1.14.99.-
   1-(9Z,12Z,15Z-octadecatrienoyl)-2-(7Z-hexadecenoyl)-3-O-beta-D-galactosyl-sn-glycerol -> 2 H+ + 1-(9Z,12Z,15Z-octadecatrienoyl)-2-(7Z,10Z-hexadecadienoyl)-3-O-beta-D-galactosyl-sn-glycerol  (cytosol)

5. RXN-8309, EC 1.14.99.-
   1-(9Z,12Z,15Z-octadecatrienoyl)-2-(7Z,10Z-hexadecadienoyl)-3-O-beta-D-galactosyl-sn-glycerol -> 2 H+ + 1-(9Z,12Z,15Z-octadecatrienoyl)-2-(7Z,10Z,13Z-hexadecatrienoyl)-3-O-beta-D-galactosyl-sn-glycerol  (cytosol)

6. rxn44431_c
   O2 + 2 H+ + 1-(9Z,12Z,15Z-octadecatrienoyl)-2-(7Z,10Z-hexadecadienoyl)-3-O-beta-D-galactosyl-sn-glycerol + 2 Reduced-ferredoxins <-> 2 H2O + 1-(9Z,12Z,15Z-octadecatrienoyl)-2-(7Z,10Z,13Z-hexadecatrienoyl)-3-O-beta-D-galactosyl-sn-glycerol + 2 Oxidized-ferredoxins  (cytosol)

7. rxn46993_c
   O2 + 2 H+ + 1-(9Z,12Z-octadecadienoyl)-2-(7Z,10Z,13Z-hexadecatrienoyl)-3-O-beta-D-galactosyl-sn-glycerol + 2 Reduced-ferredoxins <-> 2 H2O + 1-(9Z,12Z,15Z-octadecatrienoyl)-2-(7Z,10Z,13Z-hexadecatrienoyl)-3-O-beta-D-galactosyl-sn-glycerol + 2 Oxidized-ferredoxins  (cytosol)

8. rxn40976_c, EC 1.14.19.35
   O2 + 2 H+ + (2S)-3-(beta-D-galactopyranosyloxy)propane-1,2-diyl (9Z,12Z,9'Z,12'Z)di-octadeca-9,12-dienoate + 2 Reduced-ferredoxins <-> 2 H2O + 1-(9Z,12Z-octadecadienoyl)-2-(9Z,12Z,15Z-octadecatrienoyl)-3-O-beta-D-galactosyl-sn-glycerol + 2 Oxidized-ferredoxins  (cytosol)

9. RXN-8368, EC 1.14.99.-
   1-(9Z,12Z-octadecadienoyl)-2-(9Z,12Z,15Z-octadecatrienoyl)-3-O-beta-D-galactosyl-sn-glycerol -> 2 H+ + 1,2-(9Z,12Z,15Z-octadecatrienoyl)-3-O-beta-D-galactosyl-sn-glycerol  (cytosol)

10. rxn43740_c
   O2 + 2 H+ + 1-(9Z,12Z-octadecadienoyl)-2-(9Z,12Z,15Z-octadecatrienoyl)-3-O-beta-D-galactosyl-sn-glycerol + 2 Reduced-ferredoxins <-> 2 H2O + 1,2-(9Z,12Z,15Z-octadecatrienoyl)-3-O-beta-D-galactosyl-sn-glycerol + 2 Oxidized-ferredoxins  (cytosol)

11. rxn46112_c, EC 1.14.99.35
   O2 + 2 H+ + 1-18:3-2-18:2-monogalactosyldiacylglycerol + 2 Reduced-ferredoxins <-> 2 H2O + 1,2-(9Z,12Z,15Z-octadecatrienoyl)-3-O-beta-D-galactosyl-sn-glycerol + 2 Oxidized-ferredoxins  (cytosol)

12. rxn41129_c, EC 1.14.19.42
   O2 + 2 H+ + 1-(9Z,12Z,15Z-octadecatrienoyl)-2-hexadecanoyl-3-O-beta-D-galactosyl-sn-glycerol + 2 Reduced-ferredoxins <-> 2 H2O + 1-(9Z,12Z,15Z-octadecatrienoyl)-2-(7Z-hexadecenoyl)-3-O-beta-D-galactosyl-sn-glycerol + 2 Oxidized-ferredoxins  (cytosol)

13. RXN-8308, EC 1.14.99.-
   1-(9Z,12Z,15Z-octadecatrienoyl)-2-(7Z-hexadecenoyl)-3-O-beta-D-galactosyl-sn-glycerol -> 2 H+ + 1-(9Z,12Z,15Z-octadecatrienoyl)-2-(7Z,10Z-hexadecadienoyl)-3-O-beta-D-galactosyl-sn-glycerol  (cytosol)

14. RXN-8309, EC 1.14.99.-
   1-(9Z,12Z,15Z-octadecatrienoyl)-2-(7Z,10Z-hexadecadienoyl)-3-O-beta-D-galactosyl-sn-glycerol -> 2 H+ + 1-(9Z,12Z,15Z-octadecatrienoyl)-2-(7Z,10Z,13Z-hexadecatrienoyl)-3-O-beta-D-galactosyl-sn-glycerol  (cytosol)

15. RXN-8309, EC 1.14.99.-
   1-(9Z,12Z,15Z-octadecatrienoyl)-2-(7Z,10Z-hexadecadienoyl)-3-O-beta-D-galactosyl-sn-glycerol -> 2 H+ + 1-(9Z,12Z,15Z-octadecatrienoyl)-2-(7Z,10Z,13Z-hexadecatrienoyl)-3-O-beta-D-galactosyl-sn-glycerol  (cytosol)

16. rxn46947_c
   O2 + 2 H+ + 1-(9Z,12Z,15Z-octadecatrienoyl)-2-(7Z-hexadecenoyl)-3-O-beta-D-galactosyl-sn-glycerol + 2 Reduced-ferredoxins <-> 2 H2O + 1-(9Z,12Z,15Z-octadecatrienoyl)-2-(7Z,10Z-hexadecadienoyl)-3-O-beta-D-galactosyl-sn-glycerol + 2 Oxidized-ferredoxins  (cytosol)

17. rxn47566_c
   O2 + 2 H+ + 1-(9Z,12Z-octadecadienoyl)-2-(7Z,10Z-hexadecadienoyl)-3-O-beta-D-galactosyl-sn-glycerol + 2 Reduced-ferredoxins <-> 2 H2O + 1-(9Z,12Z,15Z-octadecatrienoyl)-2-(7Z,10Z-hexadecadienoyl)-3-O-beta-D-galactosyl-sn-glycerol + 2 Oxidized-ferredoxins  (cytosol)

18. rxn42085_c, EC 1.14.19.23
   O2 + 2 H+ + 1-(9Z-octadecenoyl)-2-(7Z,10Z,13Z-hexadecatrienoyl)-3-O-beta-D-galactosyl-sn-glycerol + 2 Reduced-ferredoxins <-> 2 H2O + 1-(9Z,12Z-octadecadienoyl)-2-(7Z,10Z,13Z-hexadecatrienoyl)-3-O-beta-D-galactosyl-sn-glycerol + 2 Oxidized-ferredoxins  (cytosol)

19. RXN-8301, EC 1.14.99.-
   1-(9Z,12Z-octadecadienoyl)-2-(7Z,10Z,13Z-hexadecatrienoyl)-3-O-beta-D-galactosyl-sn-glycerol -> 2 H+ + 1-(9Z,12Z,15Z-octadecatrienoyl)-2-(7Z,10Z,13Z-hexadecatrienoyl)-3-O-beta-D-galactosyl-sn-glycerol  (cytosol)

20. RXN-8301, EC 1.14.99.-
   1-(9Z,12Z-octadecadienoyl)-2-(7Z,10Z,13Z-hexadecatrienoyl)-3-O-beta-D-galactosyl-sn-glycerol -> 2 H+ + 1-(9Z,12Z,15Z-octadecatrienoyl)-2-(7Z,10Z,13Z-hexadecatrienoyl)-3-O-beta-D-galactosyl-sn-glycerol  (cytosol)

21. RXN-8301, EC 1.14.99.-
   1-(9Z,12Z-octadecadienoyl)-2-(7Z,10Z,13Z-hexadecatrienoyl)-3-O-beta-D-galactosyl-sn-glycerol -> 2 H+ + 1-(9Z,12Z,15Z-octadecatrienoyl)-2-(7Z,10Z,13Z-hexadecatrienoyl)-3-O-beta-D-galactosyl-sn-glycerol  (cytosol)

22. rxn43475_c
   O2 + 2 H+ + 1-(9Z,12Z-octadecadienoyl)-2-(7Z,10Z-hexadecadienoyl)-3-O-beta-D-galactosyl-sn-glycerol + 2 Reduced-ferredoxins <-> 2 H2O + 1-(9Z,12Z-octadecadienoyl)-2-(7Z,10Z,13Z-hexadecatrienoyl)-3-O-beta-D-galactosyl-sn-glycerol + 2 Oxidized-ferredoxins  (cytosol)

23. rxn42124_c
   O2 + 2 H+ + 1-18:3-2-18:2-digalactosyldiacylglycerol + 2 Reduced-ferredoxins <-> 2 H2O + 1,2-(9Z,12Z,15Z-octadecatrienoyl)-3-O-[alpha-D-galactosyl-(1->6)-O-beta-D-galactosyl]-sn-glycerol + 2 Oxidized-ferredoxins  (cytosol)

24. RXN-8311, EC 1.14.99.-
   1-18:3-2-18:2-digalactosyldiacylglycerol <-> 2 H+ + 1,2-(9Z,12Z,15Z-octadecatrienoyl)-3-O-[alpha-D-galactosyl-(1->6)-O-beta-D-galactosyl]-sn-glycerol  (cytosol)

25. RXN-8311, EC 1.14.99.-
   1-18:3-2-18:2-digalactosyldiacylglycerol <-> 2 H+ + 1,2-(9Z,12Z,15Z-octadecatrienoyl)-3-O-[alpha-D-galactosyl-(1->6)-O-beta-D-galactosyl]-sn-glycerol  (cytosol)

26. rxn47824_c
   O2 + 2 H+ + 1-(9Z,12Z-octadecenoyl)-2-(9Z,12Z,15Z-octadecatrienoyl)-3-O-[alpha-D-galactosyl-(1->6)-O-beta-D-galactosyl]-sn-glycerol + 2 Reduced-ferredoxins <-> 2 H2O + 1,2-(9Z,12Z,15Z-octadecatrienoyl)-3-O-[alpha-D-galactosyl-(1->6)-O-beta-D-galactosyl]-sn-glycerol + 2 Oxidized-ferredoxins  (cytosol)

27. rxn42352_c
   O2 + 2 H+ + 1-(9Z-octadecenoyl)-2-(7Z,10Z-hexadecadienoyl)-3-O-beta-D-galactosyl-sn-glycerol + 2 Reduced-ferredoxins <-> 2 H2O + 1-(9Z-octadecenoyl)-2-(7Z,10Z,13Z-hexadecatrienoyl)-3-O-beta-D-galactosyl-sn-glycerol + 2 Oxidized-ferredoxins  (cytosol)

28. RXN-8300, EC 1.14.99.-
   1-(9Z-octadecenoyl)-2-(7Z,10Z,13Z-hexadecatrienoyl)-3-O-beta-D-galactosyl-sn-glycerol -> 2 H+ + 1-(9Z,12Z-octadecadienoyl)-2-(7Z,10Z,13Z-hexadecatrienoyl)-3-O-beta-D-galactosyl-sn-glycerol  (cytosol)

29. RXN-8300, EC 1.14.99.-
   1-(9Z-octadecenoyl)-2-(7Z,10Z,13Z-hexadecatrienoyl)-3-O-beta-D-galactosyl-sn-glycerol -> 2 H+ + 1-(9Z,12Z-octadecadienoyl)-2-(7Z,10Z,13Z-hexadecatrienoyl)-3-O-beta-D-galactosyl-sn-glycerol  (cytosol)

30. rxn42502_c
   O2 + 2 H+ + 1-(9Z-octadecenoyl)-2-hexadecanoyl-3-O-beta-D-galactosyl-sn-glycerol + 2 Reduced-ferredoxins <-> 2 H2O + 1-(9Z-octadecenoyl)-2-(7Z-hexadecenoyl)-3-O-beta-D-galactosyl-sn-glycerol, + 2 Oxidized-ferredoxins  (cytosol)

31. RXN-8296, EC 1.14.99.-
   1-(9Z-octadecenoyl)-2-(7Z-hexadecenoyl)-3-O-beta-D-galactosyl-sn-glycerol, -> 2 H+ + 1-(9Z,12Z-octadecadienoyl)-2-(7Z-hexadecenoyl)-3-O-beta-D-galactosyl-sn-glycerol  (cytosol)

32. RXN-8297, EC 1.14.99.-
   1-(9Z,12Z-octadecadienoyl)-2-(7Z-hexadecenoyl)-3-O-beta-D-galactosyl-sn-glycerol -> 2 H+ + 1-(9Z,12Z,15Z-octadecatrienoyl)-2-(7Z-hexadecenoyl)-3-O-beta-D-galactosyl-sn-glycerol  (cytosol)

33. rxn43839_c
   O2 + 2 H+ + 1-(9Z,12Z-octadecadienoyl)-2-(7Z-hexadecenoyl)-3-O-beta-D-galactosyl-sn-glycerol + 2 Reduced-ferredoxins <-> 2 H2O + 1-(9Z,12Z,15Z-octadecatrienoyl)-2-(7Z-hexadecenoyl)-3-O-beta-D-galactosyl-sn-glycerol + 2 Oxidized-ferredoxins  (cytosol)

34. rxn42999_c
   O2 + 2 H+ + 1-(9Z-octadecenoyl)-2-(7Z-hexadecenoyl)-3-O-beta-D-galactosyl-sn-glycerol, + 2 Reduced-ferredoxins <-> 2 H2O + 1-(9Z,12Z-octadecadienoyl)-2-(7Z-hexadecenoyl)-3-O-beta-D-galactosyl-sn-glycerol + 2 Oxidized-ferredoxins  (cytosol)

35. RXN-8305, EC 1.14.99.-
   1-(9Z,12Z-octadecadienoyl)-2-(7Z-hexadecenoyl)-3-O-beta-D-galactosyl-sn-glycerol -> 2 H+ + 1-(9Z,12Z-octadecadienoyl)-2-(7Z,10Z-hexadecadienoyl)-3-O-beta-D-galactosyl-sn-glycerol  (cytosol)

36. RXN-8299, EC 1.14.99.-
   1-(9Z,12Z-octadecadienoyl)-2-(7Z,10Z-hexadecadienoyl)-3-O-beta-D-galactosyl-sn-glycerol -> 2 H+ + 1-(9Z,12Z,15Z-octadecatrienoyl)-2-(7Z,10Z-hexadecadienoyl)-3-O-beta-D-galactosyl-sn-glycerol  (cytosol)

37. RXN-8299, EC 1.14.99.-
   1-(9Z,12Z-octadecadienoyl)-2-(7Z,10Z-hexadecadienoyl)-3-O-beta-D-galactosyl-sn-glycerol -> 2 H+ + 1-(9Z,12Z,15Z-octadecatrienoyl)-2-(7Z,10Z-hexadecadienoyl)-3-O-beta-D-galactosyl-sn-glycerol  (cytosol)

38. RXN-8306, EC 1.14.99.-
   1-(9Z,12Z-octadecadienoyl)-2-(7Z,10Z-hexadecadienoyl)-3-O-beta-D-galactosyl-sn-glycerol -> 2 H+ + 1-(9Z,12Z-octadecadienoyl)-2-(7Z,10Z,13Z-hexadecatrienoyl)-3-O-beta-D-galactosyl-sn-glycerol  (cytosol)

39. RXN-8306, EC 1.14.99.-
   1-(9Z,12Z-octadecadienoyl)-2-(7Z,10Z-hexadecadienoyl)-3-O-beta-D-galactosyl-sn-glycerol -> 2 H+ + 1-(9Z,12Z-octadecadienoyl)-2-(7Z,10Z,13Z-hexadecatrienoyl)-3-O-beta-D-galactosyl-sn-glycerol  (cytosol)

40. RXN-8306, EC 1.14.99.-
   1-(9Z,12Z-octadecadienoyl)-2-(7Z,10Z-hexadecadienoyl)-3-O-beta-D-galactosyl-sn-glycerol -> 2 H+ + 1-(9Z,12Z-octadecadienoyl)-2-(7Z,10Z,13Z-hexadecatrienoyl)-3-O-beta-D-galactosyl-sn-glycerol  (cytosol)

41. RXN-8299, EC 1.14.99.-
   1-(9Z,12Z-octadecadienoyl)-2-(7Z,10Z-hexadecadienoyl)-3-O-beta-D-galactosyl-sn-glycerol -> 2 H+ + 1-(9Z,12Z,15Z-octadecatrienoyl)-2-(7Z,10Z-hexadecadienoyl)-3-O-beta-D-galactosyl-sn-glycerol  (cytosol)

42. rxn45657_c
   O2 + 2 H+ + 1-(9Z-octadecenoyl)-2-(7Z,10Z-hexadecadienoyl)-3-O-beta-D-galactosyl-sn-glycerol + 2 Reduced-ferredoxins <-> 2 H2O + 1-(9Z,12Z-octadecadienoyl)-2-(7Z,10Z-hexadecadienoyl)-3-O-beta-D-galactosyl-sn-glycerol + 2 Oxidized-ferredoxins  (cytosol)

43. rxn46095_c
   O2 + 2 H+ + 1-(9Z,12Z-octadecadienoyl)-2-(7Z-hexadecenoyl)-3-O-beta-D-galactosyl-sn-glycerol + 2 Reduced-ferredoxins <-> 2 H2O + 1-(9Z,12Z-octadecadienoyl)-2-(7Z,10Z-hexadecadienoyl)-3-O-beta-D-galactosyl-sn-glycerol + 2 Oxidized-ferredoxins  (cytosol)

44. rxn43467_c
   O2 + 2 H+ + 1-(9Z-octadecenoyl)-2-hexadecanoyl-3-O-beta-D-galactosyl-sn-glycerol + 2 Reduced-ferredoxins <-> 2 H2O + 1-(9Z,12Z-octadecadienoyl)-2-hexadecanoyl-3-O-beta-D-galactosyl-sn-glycerol + 2 Oxidized-ferredoxins  (cytosol)

45. RXN-8295, EC 1.14.99.-
   1-(9Z,12Z-octadecadienoyl)-2-hexadecanoyl-3-O-beta-D-galactosyl-sn-glycerol -> 2 H+ + 1-(9Z,12Z,15Z-octadecatrienoyl)-2-hexadecanoyl-3-O-beta-D-galactosyl-sn-glycerol  (cytosol)

46. RXN-8307, EC 1.14.99.-
   1-(9Z,12Z,15Z-octadecatrienoyl)-2-hexadecanoyl-3-O-beta-D-galactosyl-sn-glycerol -> 2 H+ + 1-(9Z,12Z,15Z-octadecatrienoyl)-2-(7Z-hexadecenoyl)-3-O-beta-D-galactosyl-sn-glycerol  (cytosol)

47. RXN-8307, EC 1.14.99.-
   1-(9Z,12Z,15Z-octadecatrienoyl)-2-hexadecanoyl-3-O-beta-D-galactosyl-sn-glycerol -> 2 H+ + 1-(9Z,12Z,15Z-octadecatrienoyl)-2-(7Z-hexadecenoyl)-3-O-beta-D-galactosyl-sn-glycerol  (cytosol)

48. rxn48385_c
   O2 + 2 H+ + 1-(9Z,12Z-octadecadienoyl)-2-hexadecanoyl-3-O-beta-D-galactosyl-sn-glycerol + 2 Reduced-ferredoxins <-> 2 H2O + 1-(9Z,12Z,15Z-octadecatrienoyl)-2-hexadecanoyl-3-O-beta-D-galactosyl-sn-glycerol + 2 Oxidized-ferredoxins  (cytosol)

49. rxn43676_c
   O2 + 2 H+ + 1-18:1-2-16:0-digalactosyldiacylglycerol + 2 Reduced-ferredoxins <-> 2 H2O + 1-18:2-2-16:0-digalactosyldiacylglycerol + 2 Oxidized-ferredoxins  (cytosol)

50. RXN-8364, EC 1.14.99.-
   1-18:2-2-16:0-digalactosyldiacylglycerol -> 2 H+ + 1-18:3-2-16:0-digalactosyldiacylglycerol  (cytosol)

51. RXN-8364, EC 1.14.99.-
   1-18:2-2-16:0-digalactosyldiacylglycerol -> 2 H+ + 1-18:3-2-16:0-digalactosyldiacylglycerol  (cytosol)

52. RXN-8364, EC 1.14.99.-
   1-18:2-2-16:0-digalactosyldiacylglycerol -> 2 H+ + 1-18:3-2-16:0-digalactosyldiacylglycerol  (cytosol)

53. rxn44177_c
   O2 + 2 H+ + 1-(9Z-octadecenoyl)-2-(7Z-hexadecenoyl)-3-O-beta-D-galactosyl-sn-glycerol, + 2 Reduced-ferredoxins <-> 2 H2O + 1-(9Z-octadecenoyl)-2-(7Z,10Z-hexadecadienoyl)-3-O-beta-D-galactosyl-sn-glycerol + 2 Oxidized-ferredoxins  (cytosol)

54. RXN-8298, EC 1.14.99.-
   1-(9Z-octadecenoyl)-2-(7Z,10Z-hexadecadienoyl)-3-O-beta-D-galactosyl-sn-glycerol -> 2 H+ + 1-(9Z,12Z-octadecadienoyl)-2-(7Z,10Z-hexadecadienoyl)-3-O-beta-D-galactosyl-sn-glycerol  (cytosol)

55. RXN-8298, EC 1.14.99.-
   1-(9Z-octadecenoyl)-2-(7Z,10Z-hexadecadienoyl)-3-O-beta-D-galactosyl-sn-glycerol -> 2 H+ + 1-(9Z,12Z-octadecadienoyl)-2-(7Z,10Z-hexadecadienoyl)-3-O-beta-D-galactosyl-sn-glycerol  (cytosol)

56. RXN-8303, EC 1.14.99.-
   1-(9Z-octadecenoyl)-2-(7Z,10Z-hexadecadienoyl)-3-O-beta-D-galactosyl-sn-glycerol -> 2 H+ + 1-(9Z-octadecenoyl)-2-(7Z,10Z,13Z-hexadecatrienoyl)-3-O-beta-D-galactosyl-sn-glycerol  (cytosol)

57. RXN-8303, EC 1.14.99.-
   1-(9Z-octadecenoyl)-2-(7Z,10Z-hexadecadienoyl)-3-O-beta-D-galactosyl-sn-glycerol -> 2 H+ + 1-(9Z-octadecenoyl)-2-(7Z,10Z,13Z-hexadecatrienoyl)-3-O-beta-D-galactosyl-sn-glycerol  (cytosol)

58. RXN-8303, EC 1.14.99.-
   1-(9Z-octadecenoyl)-2-(7Z,10Z-hexadecadienoyl)-3-O-beta-D-galactosyl-sn-glycerol -> 2 H+ + 1-(9Z-octadecenoyl)-2-(7Z,10Z,13Z-hexadecatrienoyl)-3-O-beta-D-galactosyl-sn-glycerol  (cytosol)

59. rxn46071_c
   O2 + 2 H+ + 1,2-(9Z,12Z-octadecadienoyl)-3-O-[alpha-D-galactosyl-(1->6)-O-beta-D-galactosyl]-sn-glycerol + 2 Reduced-ferredoxins <-> 2 H2O + 1-(9Z,12Z-octadecenoyl)-2-(9Z,12Z,15Z-octadecatrienoyl)-3-O-[alpha-D-galactosyl-(1->6)-O-beta-D-galactosyl]-sn-glycerol + 2 Oxidized-ferredoxins  (cytosol)

60. RXN-8314, EC 1.14.99.-
   1-(9Z,12Z-octadecenoyl)-2-(9Z,12Z,15Z-octadecatrienoyl)-3-O-[alpha-D-galactosyl-(1->6)-O-beta-D-galactosyl]-sn-glycerol -> 2 H+ + 1,2-(9Z,12Z,15Z-octadecatrienoyl)-3-O-[alpha-D-galactosyl-(1->6)-O-beta-D-galactosyl]-sn-glycerol  (cytosol)

61. RXN-8314, EC 1.14.99.-
   1-(9Z,12Z-octadecenoyl)-2-(9Z,12Z,15Z-octadecatrienoyl)-3-O-[alpha-D-galactosyl-(1->6)-O-beta-D-galactosyl]-sn-glycerol -> 2 H+ + 1,2-(9Z,12Z,15Z-octadecatrienoyl)-3-O-[alpha-D-galactosyl-(1->6)-O-beta-D-galactosyl]-sn-glycerol  (cytosol)

62. rxn46775_c
   O2 + 2 H+ + (2S)-3-(beta-D-galactopyranosyloxy)propane-1,2-diyl (9Z,12Z,9'Z,12'Z)di-octadeca-9,12-dienoate + 2 Reduced-ferredoxins <-> 2 H2O + 1-18:3-2-18:2-monogalactosyldiacylglycerol + 2 Oxidized-ferredoxins  (cytosol)

63. RXN-8369, EC 1.14.99.-
   1-18:3-2-18:2-monogalactosyldiacylglycerol -> 2 H+ + 1,2-(9Z,12Z,15Z-octadecatrienoyl)-3-O-beta-D-galactosyl-sn-glycerol  (cytosol)

64. RXN-8369, EC 1.14.99.-
   1-18:3-2-18:2-monogalactosyldiacylglycerol -> 2 H+ + 1,2-(9Z,12Z,15Z-octadecatrienoyl)-3-O-beta-D-galactosyl-sn-glycerol  (cytosol)

65. rxn47611_c
   O2 + 2 H+ + 1,2-(9Z,12Z-octadecadienoyl)-3-O-[alpha-D-galactosyl-(1->6)-O-beta-D-galactosyl]-sn-glycerol + 2 Reduced-ferredoxins <-> 2 H2O + 1-18:3-2-18:2-digalactosyldiacylglycerol + 2 Oxidized-ferredoxins  (cytosol)

66. RXN-8310, EC 1.14.99.-
   1,2-(9Z,12Z-octadecadienoyl)-3-O-[alpha-D-galactosyl-(1->6)-O-beta-D-galactosyl]-sn-glycerol <-> 2 H+ + 1-18:3-2-18:2-digalactosyldiacylglycerol  (cytosol)

67. RXN-8310, EC 1.14.99.-
   1,2-(9Z,12Z-octadecadienoyl)-3-O-[alpha-D-galactosyl-(1->6)-O-beta-D-galactosyl]-sn-glycerol <-> 2 H+ + 1-18:3-2-18:2-digalactosyldiacylglycerol  (cytosol)

68. rxn48056_c
   O2 + 2 H+ + 1-(9Z,12Z-octadecadienoyl)-2-hexadecanoyl-3-O-beta-D-galactosyl-sn-glycerol + 2 Reduced-ferredoxins <-> 2 H2O + 1-(9Z,12Z-octadecadienoyl)-2-(7Z-hexadecenoyl)-3-O-beta-D-galactosyl-sn-glycerol + 2 Oxidized-ferredoxins  (cytosol)

69. RXN-8305, EC 1.14.99.-
   1-(9Z,12Z-octadecadienoyl)-2-(7Z-hexadecenoyl)-3-O-beta-D-galactosyl-sn-glycerol -> 2 H+ + 1-(9Z,12Z-octadecadienoyl)-2-(7Z,10Z-hexadecadienoyl)-3-O-beta-D-galactosyl-sn-glycerol  (cytosol)

70. RXN-8297, EC 1.14.99.-
   1-(9Z,12Z-octadecadienoyl)-2-(7Z-hexadecenoyl)-3-O-beta-D-galactosyl-sn-glycerol -> 2 H+ + 1-(9Z,12Z,15Z-octadecatrienoyl)-2-(7Z-hexadecenoyl)-3-O-beta-D-galactosyl-sn-glycerol  (cytosol)

71. rxn48371_c
   O2 + 2 H+ + 1-16:0-2-18:2-digalactosyldiacylglycerol + 2 Reduced-ferredoxins <-> 2 H2O + 1-16:0-2-18:3-digalactosyldiacylglycerol + 2 Oxidized-ferredoxins  (cytosol)

72. RXN-8295, EC 1.14.99.-
   1-(9Z,12Z-octadecadienoyl)-2-hexadecanoyl-3-O-beta-D-galactosyl-sn-glycerol -> 2 H+ + 1-(9Z,12Z,15Z-octadecatrienoyl)-2-hexadecanoyl-3-O-beta-D-galactosyl-sn-glycerol  (cytosol)

73. RXN-8304, EC 1.14.99.-
   1-(9Z,12Z-octadecadienoyl)-2-hexadecanoyl-3-O-beta-D-galactosyl-sn-glycerol -> 2 H+ + 1-(9Z,12Z-octadecadienoyl)-2-(7Z-hexadecenoyl)-3-O-beta-D-galactosyl-sn-glycerol  (cytosol)

74. RXN-8304, EC 1.14.99.-
   1-(9Z,12Z-octadecadienoyl)-2-hexadecanoyl-3-O-beta-D-galactosyl-sn-glycerol -> 2 H+ + 1-(9Z,12Z-octadecadienoyl)-2-(7Z-hexadecenoyl)-3-O-beta-D-galactosyl-sn-glycerol  (cytosol)

75. RXN-8295, EC 1.14.99.-
   1-(9Z,12Z-octadecadienoyl)-2-hexadecanoyl-3-O-beta-D-galactosyl-sn-glycerol -> 2 H+ + 1-(9Z,12Z,15Z-octadecatrienoyl)-2-hexadecanoyl-3-O-beta-D-galactosyl-sn-glycerol  (cytosol)

76. RXN-8302, EC 1.14.99.-
   1-(9Z-octadecenoyl)-2-(7Z-hexadecenoyl)-3-O-beta-D-galactosyl-sn-glycerol, -> 2 H+ + 1-(9Z-octadecenoyl)-2-(7Z,10Z-hexadecadienoyl)-3-O-beta-D-galactosyl-sn-glycerol  (cytosol)

77. RXN-8302, EC 1.14.99.-
   1-(9Z-octadecenoyl)-2-(7Z-hexadecenoyl)-3-O-beta-D-galactosyl-sn-glycerol, -> 2 H+ + 1-(9Z-octadecenoyl)-2-(7Z,10Z-hexadecadienoyl)-3-O-beta-D-galactosyl-sn-glycerol  (cytosol)

78. RXN-8368, EC 1.14.99.-
   1-(9Z,12Z-octadecadienoyl)-2-(9Z,12Z,15Z-octadecatrienoyl)-3-O-beta-D-galactosyl-sn-glycerol -> 2 H+ + 1,2-(9Z,12Z,15Z-octadecatrienoyl)-3-O-beta-D-galactosyl-sn-glycerol  (cytosol)

79. RXN-1728, EC 1.14.99.-
   1-(9Z-octadecenoyl)-2-hexadecanoyl-3-O-beta-D-galactosyl-sn-glycerol -> 2 H+ + 1-(9Z-octadecenoyl)-2-(7Z-hexadecenoyl)-3-O-beta-D-galactosyl-sn-glycerol,  (cytosol)

80. RXN-8294, EC 1.14.99.-
   1-(9Z-octadecenoyl)-2-hexadecanoyl-3-O-beta-D-galactosyl-sn-glycerol -> 2 H+ + 1-(9Z,12Z-octadecadienoyl)-2-hexadecanoyl-3-O-beta-D-galactosyl-sn-glycerol  (cytosol)

81. RXN-8294, EC 1.14.99.-
   1-(9Z-octadecenoyl)-2-hexadecanoyl-3-O-beta-D-galactosyl-sn-glycerol -> 2 H+ + 1-(9Z,12Z-octadecadienoyl)-2-hexadecanoyl-3-O-beta-D-galactosyl-sn-glycerol  (cytosol)

82. RXN-8313, EC 1.14.99.-
   1,2-(9Z,12Z-octadecadienoyl)-3-O-[alpha-D-galactosyl-(1->6)-O-beta-D-galactosyl]-sn-glycerol -> 2 H+ + 1-(9Z,12Z-octadecenoyl)-2-(9Z,12Z,15Z-octadecatrienoyl)-3-O-[alpha-D-galactosyl-(1->6)-O-beta-D-galactosyl]-sn-glycerol  (cytosol)

83. RXN-8313, EC 1.14.99.-
   1,2-(9Z,12Z-octadecadienoyl)-3-O-[alpha-D-galactosyl-(1->6)-O-beta-D-galactosyl]-sn-glycerol -> 2 H+ + 1-(9Z,12Z-octadecenoyl)-2-(9Z,12Z,15Z-octadecatrienoyl)-3-O-[alpha-D-galactosyl-(1->6)-O-beta-D-galactosyl]-sn-glycerol  (cytosol)

84. RXN-8363, EC 1.14.99.-
   1-18:1-2-16:0-digalactosyldiacylglycerol -> 2 H+ + 1-18:2-2-16:0-digalactosyldiacylglycerol  (cytosol)

85. RXN-8363, EC 1.14.99.-
   1-18:1-2-16:0-digalactosyldiacylglycerol -> 2 H+ + 1-18:2-2-16:0-digalactosyldiacylglycerol  (cytosol)

86. RXN-8365, EC 1.14.99.-
   1-16:0-2-18:2-digalactosyldiacylglycerol -> 2 H+ + 1-16:0-2-18:3-digalactosyldiacylglycerol  (cytosol)

87. RXN-8365, EC 1.14.99.-
   1-16:0-2-18:2-digalactosyldiacylglycerol -> 2 H+ + 1-16:0-2-18:3-digalactosyldiacylglycerol  (cytosol)

88. RXN-8366, EC 1.14.99.-
   (2S)-3-(beta-D-galactopyranosyloxy)propane-1,2-diyl (9Z,12Z,9'Z,12'Z)di-octadeca-9,12-dienoate -> 2 H+ + 1-18:3-2-18:2-monogalactosyldiacylglycerol  (cytosol)

89. RXN-8366, EC 1.14.99.-
   (2S)-3-(beta-D-galactopyranosyloxy)propane-1,2-diyl (9Z,12Z,9'Z,12'Z)di-octadeca-9,12-dienoate -> 2 H+ + 1-18:3-2-18:2-monogalactosyldiacylglycerol  (cytosol)

90. RXN-8367, EC 1.14.99.-
   (2S)-3-(beta-D-galactopyranosyloxy)propane-1,2-diyl (9Z,12Z,9'Z,12'Z)di-octadeca-9,12-dienoate -> 2 H+ + 1-(9Z,12Z-octadecadienoyl)-2-(9Z,12Z,15Z-octadecatrienoyl)-3-O-beta-D-galactosyl-sn-glycerol  (cytosol)

91. RXN-8367, EC 1.14.99.-
   (2S)-3-(beta-D-galactopyranosyloxy)propane-1,2-diyl (9Z,12Z,9'Z,12'Z)di-octadeca-9,12-dienoate -> 2 H+ + 1-(9Z,12Z-octadecadienoyl)-2-(9Z,12Z,15Z-octadecatrienoyl)-3-O-beta-D-galactosyl-sn-glycerol  (cytosol)

92. RXN-8367, EC 1.14.99.-
   (2S)-3-(beta-D-galactopyranosyloxy)propane-1,2-diyl (9Z,12Z,9'Z,12'Z)di-octadeca-9,12-dienoate -> 2 H+ + 1-(9Z,12Z-octadecadienoyl)-2-(9Z,12Z,15Z-octadecatrienoyl)-3-O-beta-D-galactosyl-sn-glycerol  (cytosol)

93. RXN-8366, EC 1.14.99.-
   (2S)-3-(beta-D-galactopyranosyloxy)propane-1,2-diyl (9Z,12Z,9'Z,12'Z)di-octadeca-9,12-dienoate -> 2 H+ + 1-18:3-2-18:2-monogalactosyldiacylglycerol  (cytosol)